SRR9220534.asm1 (Gibbons-Lab/2021_microbiome_course_data): Aromatic Acid Breakdown
Organism: an organism or community that the file does not name
4 reactions and 8 genes.
The model file names no subsystems; reactions are grouped by the subsystem or pathway that their identifiers have in BiGG, VMH, KEGG or MetaCyc, so a group may be only a fragment of its pathway.

1. HPA permease (3HOXPACt2pp)
   3 Hydroxyphenylacetic acid C8H8O3 [periplasm] + H+ [periplasm] → 3 Hydroxyphenylacetic acid C8H8O3 [cytosol] + H+ [cytosol]
   Genes: k141_48_31

2. HPA monooxygenase (3HPAOX), EC 1.14.13.3, 1.14.14.9
   3 Hydroxyphenylacetic acid C8H8O3 + H+ + Nicotinamide adenine dinucleotide - reduced + O2 → 3-4-Dihydroxyphenylacetate + H2O + Nicotinamide adenine dinucleotide  (cytosol)
   Genes: k141_48_34 and k141_48_35

3. OPET decarboxylase (OPETDC)
   5-Carboxy-2-oxohept-3-enedioate + H+ → 2-Hydroxyhepta-2-4-dienedioate + CO2  (cytosol)
   Genes: k141_48_25

4. Phenylacetic acid transport via outer membrane porin (PACt1)
   Phenylacetic acid [extracellular space] ⇌ Phenylacetic acid [periplasm]
   Genes: k141_34_9 or k141_51_12 or k141_56_62 or k141_68_37